# Metabolic pathways - Chitinimonas koreensis (part 4 of 7)
KEGG pathway cks01100
Organism: Chitinimonas koreensis (Prokaryotes > Bacteria > Betaproteobacteria > Chitinimonas)
Projected from a reference pathway through KEGG orthologs, so not all of it need apply to this organism.

[Pentose phosphate pathway (Pentose phosphate cycle) (module M00004, partly present)]
(7) Sedoheptulose 7-phosphate + D-Glyceraldehyde 3-phosphate <=> D-Erythrose 4-phosphate + D-Fructose 6-phosphate (R08575, EC 2.2.1.2). Catalysed by transaldolase: tal (H9L41_20945).
(8) D-Erythrose 4-phosphate + D-Xylulose 5-phosphate <=> D-Fructose 6-phosphate + D-Glyceraldehyde 3-phosphate. Reaction R01067. No gene is listed for this step.
(9) D-Fructose 6-phosphate <=> alpha-D-Glucose 6-phosphate. Reaction R13199 (pgi), as in step 2 of module M00001.
(10) alpha-D-Glucose 6-phosphate <=> beta-D-Glucose 6-phosphate (R02739, EC 5.3.1.9). Catalysed by glucose-6-phosphate isomerase: pgi.

[Lysine biosynthesis, succinyl-DAP pathway, aspartate => lysine (module M00016, partly present)]
(1) L-Aspartate <=> 4-Phospho-L-aspartate. ATP + L-Aspartate <=> ADP + 4-Phospho-L-aspartate (R00480, EC 2.7.2.4). Catalysed by aspartate kinase: H9L41_13575.
(2) 4-Phospho-L-aspartate <=> L-Aspartate 4-semialdehyde. Reaction R02291. No gene is listed for this step.
(3) L-Aspartate 4-semialdehyde <=> (2S,4S)-4-Hydroxy-2,3,4,5-tetrahydrodipicolinate. L-Aspartate 4-semialdehyde + Pyruvate <=> (2S,4S)-4-Hydroxy-2,3,4,5-tetrahydrodipicolinate + H2O (R10147, EC 4.3.3.7). Catalysed by 4-hydroxy-tetrahydrodipicolinate synthase: H9L41_06935.
(4) (2S,4S)-4-Hydroxy-2,3,4,5-tetrahydrodipicolinate <=> 2,3,4,5-Tetrahydrodipicolinate. 2,3,4,5-Tetrahydrodipicolinate + NAD+ + H2O <=> (2S,4S)-4-Hydroxy-2,3,4,5-tetrahydrodipicolinate + NADH + H+ (R04198, EC 1.17.1.8). Catalysed by 4-hydroxy-tetrahydrodipicolinate reductase: dapB (H9L41_03025). Alternatively: 2,3,4,5-Tetrahydrodipicolinate + NADP+ + H2O <=> (2S,4S)-4-Hydroxy-2,3,4,5-tetrahydrodipicolinate + NADPH + H+ (R04199, EC 1.17.1.8). Catalysed by 4-hydroxy-tetrahydrodipicolinate reductase: dapB.
(5) 2,3,4,5-Tetrahydrodipicolinate <=> N-Succinyl-2-L-amino-6-oxoheptanedioate. Succinyl-CoA + 2,3,4,5-Tetrahydrodipicolinate + H2O <=> CoA + N-Succinyl-2-L-amino-6-oxoheptanedioate (R04365, EC 2.3.1.117). Catalysed by 2,3,4,5-tetrahydropyridine-2,6-dicarboxylate N-succinyltransferase: dapD (H9L41_05255).
(6) N-Succinyl-2-L-amino-6-oxoheptanedioate <=> N-Succinyl-LL-2,6-diaminoheptanedioate. N-Succinyl-LL-2,6-diaminoheptanedioate + 2-Oxoglutarate <=> N-Succinyl-2-L-amino-6-oxoheptanedioate + L-Glutamate (R04475, EC 2.6.1.17). Catalysed by N-succinyldiaminopimelate aminotransferase: H9L41_05260.
(7) N-Succinyl-LL-2,6-diaminoheptanedioate <=> LL-2,6-Diaminoheptanedioate. Reaction R02734. No gene is listed for this step.
(8) LL-2,6-Diaminoheptanedioate <=> meso-2,6-Diaminoheptanedioate (R02735, EC 5.1.1.7). Catalysed by diaminopimelate epimerase: dapF (H9L41_00520).
(9) meso-2,6-Diaminoheptanedioate <=> L-Lysine. meso-2,6-Diaminoheptanedioate <=> L-Lysine + CO2 (R00451, EC 4.1.1.20). Catalysed by diaminopimelate decarboxylase: lysA (H9L41_04595).

[C5 isoprenoid biosynthesis, non-mevalonate pathway (module M00096, partly present)]
(1) D-Glyceraldehyde 3-phosphate + Pyruvate <=> 1-Deoxy-D-xylulose 5-phosphate. Pyruvate + D-Glyceraldehyde 3-phosphate <=> 1-Deoxy-D-xylulose 5-phosphate + CO2 (R05636, EC 2.2.1.7). Catalysed by 1-deoxy-D-xylulose-5-phosphate synthase: dxs (H9L41_03970).
(2) 1-Deoxy-D-xylulose 5-phosphate <=> 2-C-Methyl-D-erythritol 4-phosphate. 2-C-Methyl-D-erythritol 4-phosphate + NADP+ <=> 1-Deoxy-D-xylulose 5-phosphate + NADPH + H+ (R05688, EC 1.1.1.267). Catalysed by 1-deoxy-D-xylulose-5-phosphate reductoisomerase: H9L41_08485.
(3) 2-C-Methyl-D-erythritol 4-phosphate <=> 4-(Cytidine 5'-diphospho)-2-C-methyl-D-erythritol. 2-C-Methyl-D-erythritol 4-phosphate + CTP <=> 4-(Cytidine 5'-diphospho)-2-C-methyl-D-erythritol + Diphosphate (R05633, EC 2.7.7.60). Catalysed by 2-C-methyl-D-erythritol 4-phosphate cytidylyltransferase: H9L41_19005.
(4) 4-(Cytidine 5'-diphospho)-2-C-methyl-D-erythritol <=> 2-Phospho-4-(cytidine 5'-diphospho)-2-C-methyl-D-erythritol. 4-(Cytidine 5'-diphospho)-2-C-methyl-D-erythritol + ATP <=> 2-Phospho-4-(cytidine 5'-diphospho)-2-C-methyl-D-erythritol + ADP (R05634, EC 2.7.1.148). Catalysed by 4-diphosphocytidyl-2-C-methyl-D-erythritol kinase: ispE (H9L41_01970).
(5) 2-Phospho-4-(cytidine 5'-diphospho)-2-C-methyl-D-erythritol <=> 2-C-Methyl-D-erythritol 2,4-cyclodiphosphate. Reaction R05637. No gene is listed for this step.
(6) 2-C-Methyl-D-erythritol 2,4-cyclodiphosphate <=> 1-Hydroxy-2-methyl-2-butenyl 4-diphosphate. 2-C-Methyl-D-erythritol 2,4-cyclodiphosphate + 2 Reduced ferredoxin <=> 1-Hydroxy-2-methyl-2-butenyl 4-diphosphate + H2O + 2 Oxidized ferredoxin (R08689, EC 1.17.7.1). Catalysed by (E)-4-hydroxy-3-methylbut-2-enyl-diphosphate synthase: ispG (H9L41_17320). Alternatively: 1-Hydroxy-2-methyl-2-butenyl 4-diphosphate + H2O + Oxidized flavodoxin <=> 2-C-Methyl-D-erythritol 2,4-cyclodiphosphate + Reduced flavodoxin (R10859, EC 1.17.7.3). Catalysed by (E)-4-hydroxy-3-methylbut-2-enyl-diphosphate synthase: ispG.
(7) 1-Hydroxy-2-methyl-2-butenyl 4-diphosphate <=> Isopentenyl diphosphate. 1-Hydroxy-2-methyl-2-butenyl 4-diphosphate + 2 Reduced ferredoxin + 2 H+ <=> Isopentenyl diphosphate + 2 Oxidized ferredoxin + H2O (R05884, EC 1.17.7.4). Catalysed by 4-hydroxy-3-methylbut-2-en-1-yl diphosphate reductase: ispH (H9L41_10245).
(8) Isopentenyl diphosphate <=> Dimethylallyl diphosphate. Reaction R01123. No gene is listed for this step.

[Methylcitrate cycle (module M00982, partly present)]
(1) Oxaloacetate + Propanoyl-CoA <=> 2-Methylcitrate. 2-Methylcitrate + CoA <=> Propanoyl-CoA + Oxaloacetate + H2O (R00931, EC 2.3.3.5). Catalysed by 2-methylcitrate synthase: prpC.
(2) 2-Methylcitrate <=> 2-Methyl-trans-aconitate. Reaction R11263. No gene is listed for this step.
(3) 2-Methyl-trans-aconitate <=> (Z)-But-2-ene-1,2,3-tricarboxylate (R11264, EC 5.3.3.-). Catalysed by 2-methylaconitate isomerase: H9L41_05730.
Alternative to steps 2-3: 2-Methylcitrate <=> (Z)-But-2-ene-1,2,3-tricarboxylate. 2-Methylcitrate <=> (Z)-But-2-ene-1,2,3-tricarboxylate + H2O (R04424, EC 4.2.1.79). Catalysed by 2-methylcitrate dehydratase: H9L41_13770.
(4) (Z)-But-2-ene-1,2,3-tricarboxylate <=> (2S,3R)-3-Hydroxybutane-1,2,3-tricarboxylate. (2S,3R)-3-Hydroxybutane-1,2,3-tricarboxylate <=> (Z)-But-2-ene-1,2,3-tricarboxylate + H2O (R04425, EC 4.2.1.99). Catalysed by aconitate hydratase 2 / 2-methylisocitrate dehydratase: acnB; aconitate hydratase A / 2-methylisocitrate dehydratase: acnA.
(5) (2S,3R)-3-Hydroxybutane-1,2,3-tricarboxylate <=> Succinate. (2S,3R)-3-Hydroxybutane-1,2,3-tricarboxylate <=> Pyruvate + Succinate (R00409, EC 4.1.3.30). Catalysed by isocitrate/methylisocitrate lyase: aceA (H9L41_19900).
(6) Succinate <=> Fumarate. Reaction R02164 (sdhA, H9L41_13835, sdhC, sdhD), as in step 8 of module M00009.
(7) Fumarate <=> (S)-Malate. Reaction R01082 (H9L41_17555, fumC), as in step 9 of module M00009.
(8) (S)-Malate <=> Oxaloacetate. Reaction R00342 or R00361. No gene is listed for this step.

[De novo pyrimidine biosynthesis, glutamine (+ PRPP) => UMP (module M00051, partly present)]
(1) L-Glutamine <=> Carbamoyl phosphate. 2 ATP + L-Glutamine + HCO3- + H2O <=> 2 ADP + Orthophosphate + L-Glutamate + Carbamoyl phosphate (R00575, EC 6.3.5.5). Catalysed by carbamoyl-phosphate synthase large subunit: carB (H9L41_04120); carbamoyl-phosphate synthase small subunit: carA (H9L41_04115).
(2) Carbamoyl phosphate <=> N-Carbamoyl-L-aspartate. Carbamoyl phosphate + L-Aspartate <=> Orthophosphate + N-Carbamoyl-L-aspartate (R01397, EC 2.1.3.2). Catalysed by aspartate carbamoyltransferase catalytic subunit: H9L41_23525.
(3) N-Carbamoyl-L-aspartate <=> (S)-Dihydroorotate. (S)-Dihydroorotate + H2O <=> N-Carbamoyl-L-aspartate (R01993, EC 3.5.2.3). Catalysed by dihydroorotase: pyrC (H9L41_22700), H9L41_23520.
(4) (S)-Dihydroorotate <=> Orotate. (S)-Dihydroorotate + Quinone <=> Orotate + Hydroquinone (R01868, EC 1.3.5.2). Catalysed by dihydroorotate dehydrogenase: H9L41_20985.
(5) Orotate + 5-Phospho-alpha-D-ribose 1-diphosphate <=> Orotidine 5'-phosphate. Orotidine 5'-phosphate + Diphosphate <=> Orotate + 5-Phospho-alpha-D-ribose 1-diphosphate (R01870, EC 2.4.2.10). Catalysed by orotate phosphoribosyltransferase: pyrE (H9L41_00920).
(6) Orotidine 5'-phosphate <=> UMP. Orotidine 5'-phosphate <=> UMP + CO2 (R00965, EC 4.1.1.23). Catalysed by orotidine-5'-phosphate decarboxylase: pyrF (H9L41_15210).

[Leucine degradation, leucine => acetoacetate + acetyl-CoA (module M00036, partly present)]
(1) L-Leucine <=> 4-Methyl-2-oxopentanoate. L-Leucine + 2-Oxoglutarate <=> 4-Methyl-2-oxopentanoate + L-Glutamate (R01090, EC 2.6.1.42). Catalysed by branched-chain amino acid aminotransferase: H9L41_07885.
(2) 4-Methyl-2-oxopentanoate + Enzyme N6-(lipoyl)lysine => [Dihydrolipoyllysine-residue (2-methylpropanoyl)transferase] S-(3-methylbutanoyl)dihydrolipoyllysine. Reaction R07601 then R07602. No gene is listed for this step.
(3) [Dihydrolipoyllysine-residue (2-methylpropanoyl)transferase] S-(3-methylbutanoyl)dihydrolipoyllysine <=> 3-Methylbutanoyl-CoA + Enzyme N6-(dihydrolipoyl)lysine. Reaction R04097. No gene is listed for this step.
(4) Enzyme N6-(dihydrolipoyl)lysine <=> Enzyme N6-(lipoyl)lysine. Reaction R07618 (lpdA), as in step 6 of module M00009.
(5) From the product of step 3: 3-Methylbutanoyl-CoA <=> 3-Methylcrotonyl-CoA. 3-Methylbutanoyl-CoA + FAD <=> 3-Methylcrotonyl-CoA + FADH2 (R04095, EC 1.3.8.4, 1.3.8.7). Catalysed by acyl-CoA dehydrogenase: H9L41_23010; isovaleryl-CoA dehydrogenase: H9L41_19195.
(6) 3-Methylcrotonyl-CoA <=> 3-Methylglutaconyl-CoA. ATP + 3-Methylcrotonyl-CoA + HCO3- <=> ADP + Orthophosphate + 3-Methylglutaconyl-CoA (R04138, EC 6.4.1.4). Catalysed by 3-methylcrotonyl-CoA carboxylase alpha subunit: H9L41_19255; 3-methylcrotonyl-CoA carboxylase beta subunit: H9L41_19235.
(7) 3-Methylglutaconyl-CoA <=> (S)-3-Hydroxy-3-methylglutaryl-CoA. (S)-3-Hydroxy-3-methylglutaryl-CoA <=> 3-Methylglutaconyl-CoA + H2O (R02085, EC 4.2.1.18). Catalysed by methylglutaconyl-CoA hydratase: H9L41_19250.
(8) (S)-3-Hydroxy-3-methylglutaryl-CoA <=> Acetoacetate. (S)-3-Hydroxy-3-methylglutaryl-CoA <=> Acetyl-CoA + Acetoacetate (R01360, EC 4.1.3.4). Catalysed by hydroxymethylglutaryl-CoA lyase: H9L41_15115.

[Methionine biosynthesis, aspartate => homoserine => methionine (module M00017, partly present)]
(1) L-Aspartate <=> 4-Phospho-L-aspartate. Reaction R00480 (H9L41_13575), as in step 1 of module M00016.
(2) 4-Phospho-L-aspartate <=> L-Aspartate 4-semialdehyde. Reaction R02291. No gene is listed for this step.
(3) L-Aspartate 4-semialdehyde <=> L-Homoserine. L-Homoserine + NAD+ <=> L-Aspartate 4-semialdehyde + NADH + H+ (R01773, EC 1.1.1.3). Catalysed by homoserine dehydrogenase: H9L41_18015. Alternatively: L-Homoserine + NADP+ <=> L-Aspartate 4-semialdehyde + NADPH + H+ (R01775, EC 1.1.1.3). Catalysed by homoserine dehydrogenase: H9L41_18015.
(4) L-Homoserine <=> O-Succinyl-L-homoserine. Succinyl-CoA + L-Homoserine <=> CoA + O-Succinyl-L-homoserine (R01777, EC 2.3.1.46). Catalysed by homoserine O-acetyltransferase/O-succinyltransferase: H9L41_00800.
(5) O-Succinyl-L-homoserine <=> L-Cystathionine. Reaction R03260. No gene is listed for this step.
(6) From the product of step 3: L-Homoserine <=> O-Phospho-L-homoserine. ATP + L-Homoserine <=> ADP + O-Phospho-L-homoserine (R01771, EC 2.7.1.39). Catalysed by homoserine kinase type II: H9L41_01730.
(7) O-Phospho-L-homoserine <=> L-Cystathionine. Reaction R13363. No gene is listed for this step.
(8) L-Cystathionine <=> L-Homocysteine. Reaction R01286. No gene is listed for this step.
(9) L-Homocysteine <=> L-Methionine. 5-Methyltetrahydropteroyltri-L-glutamate + L-Homocysteine <=> Tetrahydropteroyltri-L-glutamate + L-Methionine (R04405, EC 2.1.1.14). Catalysed by 5-methyltetrahydropteroyltriglutamate--homocysteine methyltransferase: metE (H9L41_01130).

[Glyoxylate cycle (module M00012, partly present)]
(1) Acetyl-CoA + Oxaloacetate <=> Citrate. Reaction R00351 (gltA, H9L41_13985, prpC), as in step 1 of module M00010.
(2) Citrate <=> cis-Aconitate. Reaction R01325 (acnB, acnA), as in step 2 of module M00010.
(3) cis-Aconitate <=> Isocitrate. Reaction R01900 (acnB, acnA), as in step 2 of module M00010.
(4) Isocitrate <=> Glyoxylate. Isocitrate <=> Succinate + Glyoxylate (R00479, EC 4.1.3.1). Catalysed by isocitrate/methylisocitrate lyase: aceA.
(5) Acetyl-CoA + Glyoxylate <=> (S)-Malate. (S)-Malate + CoA <=> Acetyl-CoA + H2O + Glyoxylate (R00472, EC 2.3.3.9). Catalysed by malate synthase: H9L41_19895.
(6) (S)-Malate <=> Oxaloacetate. Reaction R00342. No gene is listed for this step.

[Purine degradation, xanthine => urea (module M00546, partly present)]
(1) Xanthine <=> Urate. Reaction R02103 (xdhA, xdhB), as in step 7 of module M00958.
(2) Urate <=> 5-Hydroxyisourate. Reaction R02106 or R09514. No gene is listed for this step.
(3) 5-Hydroxyisourate <=> 5-Hydroxy-2-oxo-4-ureido-2,5-dihydro-1H-imidazole-5-carboxylate. 5-Hydroxyisourate + H2O <=> 5-Hydroxy-2-oxo-4-ureido-2,5-dihydro-1H-imidazole-5-carboxylate (R06601, EC 3.5.2.17). Catalysed by 5-hydroxyisourate hydrolase: uraH (H9L41_12785).
(4) 5-Hydroxy-2-oxo-4-ureido-2,5-dihydro-1H-imidazole-5-carboxylate <=> (S)-Allantoin. 5-Hydroxy-2-oxo-4-ureido-2,5-dihydro-1H-imidazole-5-carboxylate <=> (S)-Allantoin + CO2 (R06604, EC 4.1.1.97). Catalysed by 2-oxo-4-hydroxy-4-carboxy-5-ureidoimidazoline decarboxylase: uraD (H9L41_09270).
(5) (S)-Allantoin <=> Allantoate. (S)-Allantoin + H2O <=> Allantoate (R02425, EC 3.5.2.5). Catalysed by allantoinase: puuE (H9L41_09265).
(6) Allantoate <=> Urea. Allantoate + H2O <=> (S)-Ureidoglycolate + Urea (R02422, EC 3.5.3.4). Catalysed by allantoicase: alc (H9L41_09255).

[Pyrimidine deoxyribonucleotide biosynthesis, UDP => dTTP (module M00938, partly present)]
(1) UDP <=> dUDP. Reaction R02018 (H9L41_14620, H9L41_14615), as in step 7 of module M00053.
(2) dUDP <=> dUTP. Reaction R02331 (ndk), as in step 8 of module M00053.
(3) dUTP <=> dUMP. dUTP + H2O <=> dUMP + Diphosphate (R02100, EC 3.6.1.23). Catalysed by dUTP diphosphatase: dut (H9L41_13595).
(4) dUMP <=> dTMP. dUMP + 5,10-Methylenetetrahydrofolate <=> Dihydrofolate + dTMP (R02101, EC 2.1.1.45). Catalysed by thymidylate synthase: H9L41_07905.
(5) dTMP <=> dTDP. Reaction R02094. No gene is listed for this step.
(6) dTDP <=> dTTP. ATP + dTDP <=> ADP + dTTP (R02093, EC 2.7.4.6). Catalysed by nucleoside-diphosphate kinase: ndk.

[Ornithine biosynthesis, glutamate => ornithine (module M00028, partly present)]
(1) L-Glutamate <=> N-Acetyl-L-glutamate. Acetyl-CoA + L-Glutamate <=> CoA + N-Acetyl-L-glutamate (R00259, EC 2.3.1.1). Catalysed by glutamate N-acetyltransferase / amino-acid N-acetyltransferase: argJ (H9L41_04425); amino-acid N-acetyltransferase: argA (H9L41_01240).
(2) N-Acetyl-L-glutamate <=> N-Acetyl-L-glutamate 5-phosphate. ATP + N-Acetyl-L-glutamate <=> ADP + N-Acetyl-L-glutamate 5-phosphate (R02649, EC 2.7.2.8). Catalysed by acetylglutamate kinase: argB (H9L41_02050).
(3) N-Acetyl-L-glutamate 5-phosphate <=> N-Acetyl-L-glutamate 5-semialdehyde. N-Acetyl-L-glutamate 5-semialdehyde + Orthophosphate + NADP+ <=> N-Acetyl-L-glutamate 5-phosphate + NADPH + H+ (R03443, EC 1.2.1.38). Catalysed by N-acetyl-gamma-glutamyl-phosphate reductase: H9L41_18695.
(4) N-Acetyl-L-glutamate 5-semialdehyde <=> N-Acetylornithine. Reaction R02283. No gene is listed for this step.
(5) N-Acetylornithine <=> L-Ornithine. N-Acetylornithine + L-Glutamate <=> L-Ornithine + N-Acetyl-L-glutamate (R02282, EC 2.3.1.35). Catalysed by glutamate N-acetyltransferase / amino-acid N-acetyltransferase: argJ.

[Guanine ribonucleotide biosynthesis, IMP => GDP,GTP (module M00050, partly present)]
(1) IMP <=> Xanthosine 5'-phosphate. Reaction R01130. No gene is listed for this step.
(2) Xanthosine 5'-phosphate <=> GMP. ATP + Xanthosine 5'-phosphate + Ammonia <=> AMP + Diphosphate + GMP (R01230, EC 6.3.5.2). Catalysed by GMP synthase (glutamine-hydrolysing): guaA (H9L41_14020). Alternatively: ATP + Xanthosine 5'-phosphate + L-Glutamine + H2O <=> AMP + Diphosphate + GMP + L-Glutamate (R01231, EC 6.3.5.2). Catalysed by GMP synthase (glutamine-hydrolysing): guaA.
(3) GMP <=> GDP. ATP + GMP <=> ADP + GDP (R00332, EC 2.7.4.8). Catalysed by guanylate kinase: gmk (H9L41_21715).
(4) GDP <=> GTP. ATP + GDP <=> ADP + GTP (R00330, EC 2.7.4.6). Catalysed by nucleoside-diphosphate kinase: ndk.

[Tyrosine degradation, tyrosine => homogentisate (module M00044, partly present)]
(1) L-Tyrosine <=> 3-(4-Hydroxyphenyl)pyruvate. L-Tyrosine + 2-Oxoglutarate <=> 3-(4-Hydroxyphenyl)pyruvate + L-Glutamate (R00734, EC 2.6.1.1, 2.6.1.9). Catalysed by aspartate aminotransferase: H9L41_04015; aspartate aminotransferase: H9L41_07425; histidinol-phosphate aminotransferase: H9L41_08020, H9L41_21320.
(2) 3-(4-Hydroxyphenyl)pyruvate <=> Homogentisate. 3-(4-Hydroxyphenyl)pyruvate + Oxygen <=> Homogentisate + CO2 (R02521, EC 1.13.11.27). Catalysed by 4-hydroxyphenylpyruvate dioxygenase: hppD (H9L41_14975).
(3) Homogentisate <=> 4-Maleylacetoacetate. Reaction R02519. No gene is listed for this step.
(4) 4-Maleylacetoacetate <=> 4-Fumarylacetoacetate (R03181, EC 5.2.1.2). Catalysed by maleylacetoacetate isomerase: maiA (H9L41_14955).
(5) 4-Fumarylacetoacetate <=> Acetoacetate + Fumarate. Acetoacetate + Fumarate <=> 4-Fumarylacetoacetate + H2O (R01364, EC 3.7.1.2). Catalysed by fumarylacetoacetate (FAA) hydrolase: H9L41_14965.

[Pyridoxal phosphate biosynthesis, erythrose-4P => pyridoxal-P (module M00124, partly present)]
(1) D-Erythrose 4-phosphate <=> 4-Phospho-D-erythronate. Reaction R01825. No gene is listed for this step.
(2) 4-Phospho-D-erythronate <=> 2-Oxo-3-hydroxy-4-phosphobutanoate. Reaction R04210. No gene is listed for this step.
(3) 2-Oxo-3-hydroxy-4-phosphobutanoate <=> O-Phospho-4-hydroxy-L-threonine. O-Phospho-4-hydroxy-L-threonine + 2-Oxoglutarate <=> 2-Oxo-3-hydroxy-4-phosphobutanoate + L-Glutamate (R05085, EC 2.6.1.52). Catalysed by phosphoserine aminotransferase: serC (H9L41_07970).
(4) O-Phospho-4-hydroxy-L-threonine <=> 2-Amino-3-oxo-4-phosphonooxybutyrate. O-Phospho-4-hydroxy-L-threonine + NAD+ <=> 2-Amino-3-oxo-4-phosphonooxybutyrate + NADH + H+ (R05681, EC 1.1.1.262). Catalysed by 4-hydroxythreonine-4-phosphate dehydrogenase: pdxA (H9L41_01185).
(5) 2-Amino-3-oxo-4-phosphonooxybutyrate <=> 3-Amino-2-oxopropyl phosphate. 2-Amino-3-oxo-4-phosphonooxybutyrate <=> 3-Amino-2-oxopropyl phosphate + CO2 (R07406, EC 1.1.1.262). Catalysed by 4-hydroxythreonine-4-phosphate dehydrogenase: pdxA.
(6) 3-Amino-2-oxopropyl phosphate <=> Pyridoxine phosphate. 3-Amino-2-oxopropyl phosphate + 1-Deoxy-D-xylulose 5-phosphate <=> Pyridoxine phosphate + Orthophosphate + 2 H2O (R05838, EC 2.6.99.2). Catalysed by pyridoxine 5-phosphate synthase: H9L41_17255.
(7) Pyridoxine phosphate <=> Pyridoxal phosphate. Reaction R00278. No gene is listed for this step.

[Leucine biosynthesis, 2-oxoisovalerate => 2-oxoisocaproate (module M00432, partly present)]
(1) 3-Methyl-2-oxobutanoic acid + Acetyl-CoA <=> alpha-Isopropylmalate. alpha-Isopropylmalate + CoA <=> Acetyl-CoA + 3-Methyl-2-oxobutanoic acid + H2O (R01213, EC 2.3.3.13). Catalysed by 2-isopropylmalate synthase: H9L41_21505.
(2) alpha-Isopropylmalate => (2R,3S)-3-Isopropylmalate. alpha-Isopropylmalate <=> 2-Isopropylmaleate + H2O (R03968, EC 4.2.1.33). Catalysed by 3-isopropylmalate/(R)-2-methylmalate dehydratase small subunit: leuD (H9L41_11265). Then: (2R,3S)-3-Isopropylmalate <=> 2-Isopropylmaleate + H2O (R04001, EC 4.2.1.33). Catalysed by 3-isopropylmalate/(R)-2-methylmalate dehydratase small subunit: leuD.
(3) (2R,3S)-3-Isopropylmalate <=> 4-Methyl-2-oxopentanoate. (2R,3S)-3-Isopropylmalate + NAD+ <=> (2S)-2-Isopropyl-3-oxosuccinate + NADH + H+ (R04426, EC 1.1.1.85). Catalysed by 3-isopropylmalate dehydrogenase: leuB (H9L41_11255). Then: 4-Methyl-2-oxopentanoate + CO2 <=> (2S)-2-Isopropyl-3-oxosuccinate (R01652). Non-enzymatic.

[Fatty acid biosynthesis, initiation (module M00082, partly present)]
(1) Acetyl-CoA <=> Malonyl-CoA. ATP + Acetyl-CoA + HCO3- <=> ADP + Orthophosphate + Malonyl-CoA (R00742, EC 6.4.1.2). Catalysed by acetyl-CoA carboxylase, biotin carboxylase subunit: accC (H9L41_20190); acetyl-CoA carboxylase carboxyl transferase subunit alpha: H9L41_17360; acetyl-CoA carboxylase biotin carboxyl carrier protein: H9L41_20185.
(2) Malonyl-CoA <=> Malonyl-[acyl-carrier protein]. Malonyl-CoA + Acyl-carrier protein <=> CoA + Malonyl-[acyl-carrier protein] (R01626, EC 2.3.1.39). Catalysed by [acyl-carrier-protein] S-malonyltransferase: fabD (H9L41_06050).
(3) From the substrate of step 1: Acetyl-CoA <=> Acetyl-[acyl-carrier protein]. Reaction R01624. No gene is listed for this step.
(4) Acetyl-[acyl-carrier protein] + Malonyl-[acyl-carrier protein] <=> Acetoacetyl-[acp]. Reaction R04355 (H9L41_19290, fabF, H9L41_19280), as in step 1 of module M00083.
Alternative to steps 3-4: Acetyl-CoA + Malonyl-[acyl-carrier protein] <=> Acetoacetyl-[acp]. Acetyl-CoA + Malonyl-[acyl-carrier protein] <=> Acetoacetyl-[acp] + CoA + CO2 (R10707, EC 2.3.1.180). Catalysed by 3-oxoacyl-[acyl-carrier-protein] synthase III: H9L41_06040.

[Tyrosine biosynthesis, chorismate => HPP => tyrosine (module M00025, partly present)]
(1) Chorismate <=> Prephenate (R01715, EC 5.4.99.5). Catalysed by chorismate mutase: H9L41_21560.
(2) Prephenate <=> 3-(4-Hydroxyphenyl)pyruvate. Prephenate + NAD+ <=> 3-(4-Hydroxyphenyl)pyruvate + CO2 + NADH + H+ (R01728, EC 1.3.1.12). Catalysed by prephenate dehydrogenase: H9L41_06575.
(3) 3-(4-Hydroxyphenyl)pyruvate <=> L-Tyrosine. Reaction R00734 (H9L41_04015, H9L41_07425, H9L41_08020, H9L41_21320), as in step 1 of module M00044.

[GABA (gamma-Aminobutyrate) shunt (module M00027, partly present)]
(1) L-Glutamate <=> 4-Aminobutanoate. Reaction R00261. No gene is listed for this step.
(2) 4-Aminobutanoate <=> Succinate semialdehyde. 4-Aminobutanoate + 2-Oxoglutarate <=> Succinate semialdehyde + L-Glutamate (R01648, EC 2.6.1.19). Catalysed by 4-aminobutyrate aminotransferase: H9L41_22335.
(3) Succinate semialdehyde <=> Succinate. Succinate semialdehyde + NAD+ + H2O <=> Succinate + NADH + H+ (R00713, EC 1.2.1.16, 1.2.1.24). Catalysed by succinate-semialdehyde dehydrogenase / glutarate-semialdehyde dehydrogenase: gabD (H9L41_22330); succinate-semialdehyde dehydrogenase: H9L41_14725. Alternatively: Succinate semialdehyde + NADP+ + H2O <=> Succinate + NADPH + H+ (R00714, EC 1.2.1.16, 1.2.1.79). Catalysed by succinate-semialdehyde dehydrogenase / glutarate-semialdehyde dehydrogenase: gabD; succinate-semialdehyde dehydrogenase: H9L41_14725.

[Polyamine biosynthesis, arginine => agmatine => putrescine => spermidine (module M00133, partly present)]
(1) L-Arginine <=> Agmatine. L-Arginine <=> Agmatine + CO2 (R00566, EC 4.1.1.19). Catalysed by arginine decarboxylase: H9L41_18770; arginine decarboxylase: speA (H9L41_02960).
(2) Agmatine <=> Putrescine. Agmatine + H2O <=> Putrescine + Urea (R01157, EC 3.5.3.11). Catalysed by agmatinase: speB (H9L41_06600).
(3) New starting compound: S-Adenosyl-L-methionine <=> S-Adenosylmethioninamine. Reaction R00178. No gene is listed for this step.
(4) S-Adenosylmethioninamine + Putrescine <=> Spermidine. S-Adenosylmethioninamine + Putrescine <=> 5'-Methylthioadenosine + Spermidine (R01920, EC 2.5.1.16). Catalysed by spermidine synthase: H9L41_09410, H9L41_19245, H9L41_19540.

[GABA biosynthesis, prokaryotes, putrescine => GABA (module M00136, partly present)]
(1) Putrescine <=> gamma-L-Glutamylputrescine. Reaction R07414. No gene is listed for this step.
(2) gamma-L-Glutamylputrescine <=> gamma-Glutamyl-gamma-aminobutyraldehyde. gamma-L-Glutamylputrescine + H2O + Oxygen <=> gamma-Glutamyl-gamma-aminobutyraldehyde + Ammonia + Hydrogen peroxide (R07415, EC 1.4.3.-). Catalysed by gamma-glutamylputrescine oxidase: H9L41_08315.
(3) gamma-Glutamyl-gamma-aminobutyraldehyde <=> 4-(L-gamma-Glutamylamino)butanoate. gamma-Glutamyl-gamma-aminobutyraldehyde + NAD+ + H2O <=> 4-(L-gamma-Glutamylamino)butanoate + NADH + H+ (R07417, EC 1.2.1.99). Catalysed by 4-(gamma-glutamylamino)butanal dehydrogenase: H9L41_18130. Alternatively: gamma-Glutamyl-gamma-aminobutyraldehyde + NADP+ + H2O <=> 4-(L-gamma-Glutamylamino)butanoate + NADPH + H+ (R07418, EC 1.2.1.99). Catalysed by 4-(gamma-glutamylamino)butanal dehydrogenase: H9L41_18130.
(4) 4-(L-gamma-Glutamylamino)butanoate <=> 4-Aminobutanoate. Reaction R07419. No gene is listed for this step.

[C1-unit interconversion, prokaryotes (module M00140, partly present)]
(1) Tetrahydrofolate <=> 5,10-Methylenetetrahydrofolate. 5,10-Methylenetetrahydrofolate + Glycine + H2O <=> Tetrahydrofolate + L-Serine (R00945, EC 2.1.2.1). Catalysed by glycine hydroxymethyltransferase: H9L41_14195.
(2) 5,10-Methylenetetrahydrofolate <=> 5,10-Methenyltetrahydrofolate. 5,10-Methylenetetrahydrofolate + NADP+ <=> 5,10-Methenyltetrahydrofolate + NADPH (R01220, EC 1.5.1.5). Catalysed by methylenetetrahydrofolate dehydrogenase (NADP+) / methenyltetrahydrofolate cyclohydrolase: folD (H9L41_20990).
(3) 5,10-Methenyltetrahydrofolate <=> 10-Formyltetrahydrofolate. 5,10-Methenyltetrahydrofolate + H2O <=> 10-Formyltetrahydrofolate + H+ (R01655, EC 3.5.4.9). Catalysed by methylenetetrahydrofolate dehydrogenase (NADP+) / methenyltetrahydrofolate cyclohydrolase: folD.
(4) 10-Formyltetrahydrofolate <=> Tetrahydrofolate. Reaction R00943. No gene is listed for this step.

[Pantothenate biosynthesis, valine/L-aspartate => pantothenate (module M00119, partly present)]
(1) L-Valine <=> 3-Methyl-2-oxobutanoic acid. Reaction R01214 (H9L41_07885), as in step 5 of module M00019.
(2) 3-Methyl-2-oxobutanoic acid <=> 2-Dehydropantoate. 5,10-Methylenetetrahydrofolate + 3-Methyl-2-oxobutanoic acid + H2O <=> Tetrahydrofolate + 2-Dehydropantoate (R01226, EC 2.1.2.11). Catalysed by 3-methyl-2-oxobutanoate hydroxymethyltransferase: panB (H9L41_20455).
(3) 2-Dehydropantoate <=> (R)-Pantoate. Reaction R02472. No gene is listed for this step.
(4) New starting compound: L-Aspartate <=> beta-Alanine. Reaction R00489. No gene is listed for this step.
(5) (R)-Pantoate + beta-Alanine <=> Pantothenate. ATP + (R)-Pantoate + beta-Alanine <=> AMP + Diphosphate + Pantothenate (R02473, EC 6.3.2.1). Catalysed by pantoate--beta-alanine ligase: H9L41_20445.

[Thiamine biosynthesis, archaea, AIR (+ NAD+) => TMP/TPP (module M00896, partly present)]
(1) Glycine + NAD+ <=> ADP-5-ethyl-4-methylthiazole-2-carboxylate. Reaction R12026. No gene is listed for this step.
(2) ADP-5-ethyl-4-methylthiazole-2-carboxylate <=> 2-(2-Carboxy-4-methylthiazol-5-yl)ethyl phosphate. Reaction R10711. No gene is listed for this step.
(3) New starting compound: Aminoimidazole ribotide <=> 4-Amino-2-methyl-5-(phosphooxymethyl)pyrimidine. Reaction R03472. No gene is listed for this step.
(4) 4-Amino-2-methyl-5-(phosphooxymethyl)pyrimidine <=> 4-Amino-5-hydroxymethyl-2-methylpyrimidine diphosphate. ATP + 4-Amino-2-methyl-5-(phosphooxymethyl)pyrimidine <=> ADP + 4-Amino-5-hydroxymethyl-2-methylpyrimidine diphosphate (R04509, EC 2.7.4.7). Catalysed by hydroxymethylpyrimidine/phosphomethylpyrimidine kinase: H9L41_22790.
(5) 4-Amino-5-hydroxymethyl-2-methylpyrimidine diphosphate + 2-(2-Carboxy-4-methylthiazol-5-yl)ethyl phosphate <=> Thiamin monophosphate. 4-Amino-5-hydroxymethyl-2-methylpyrimidine diphosphate + 2-(2-Carboxy-4-methylthiazol-5-yl)ethyl phosphate <=> Thiamin monophosphate + Diphosphate + CO2 (R10712, EC 2.5.1.3). Catalysed by thiamine-phosphate pyrophosphorylase: H9L41_22795.
(6) Thiamin monophosphate <=> Thiamin diphosphate. ATP + Thiamin monophosphate <=> ADP + Thiamin diphosphate (R00617, EC 2.7.4.16). Catalysed by thiamine-monophosphate kinase: thiL (H9L41_15395).

[Thiamine salvage pathway, HMP/HET => TMP (module M00899, partly present)]
(1) 5-(2-Hydroxyethyl)-4-methylthiazole <=> 4-Methyl-5-(2-phosphooxyethyl)thiazole. Reaction R04448. No gene is listed for this step.
(2) New starting compound: 4-Amino-5-hydroxymethyl-2-methylpyrimidine <=> 4-Amino-2-methyl-5-(phosphooxymethyl)pyrimidine. ATP + 4-Amino-5-hydroxymethyl-2-methylpyrimidine <=> ADP + 4-Amino-2-methyl-5-(phosphooxymethyl)pyrimidine (R03471, EC 2.7.1.49). Catalysed by hydroxymethylpyrimidine/phosphomethylpyrimidine kinase: H9L41_22790.
(3) 4-Amino-2-methyl-5-(phosphooxymethyl)pyrimidine <=> 4-Amino-5-hydroxymethyl-2-methylpyrimidine diphosphate. Reaction R04509 (H9L41_22790), as in step 4 of module M00896.
(4) 4-Amino-5-hydroxymethyl-2-methylpyrimidine diphosphate + 4-Methyl-5-(2-phosphooxyethyl)thiazole <=> Thiamin monophosphate. 4-Amino-5-hydroxymethyl-2-methylpyrimidine diphosphate + 4-Methyl-5-(2-phosphooxyethyl)thiazole <=> Diphosphate + Thiamin monophosphate (R03223, EC 2.5.1.3). Catalysed by thiamine-phosphate pyrophosphorylase: H9L41_22795.

[Serine biosynthesis, glycerate-3P => serine (module M00020, partly present)]
(1) 3-Phospho-D-glycerate <=> 3-Phosphonooxypyruvate. Reaction R01513. No gene is listed for this step.
(2) 3-Phosphonooxypyruvate <=> O-Phospho-L-serine. O-Phospho-L-serine + 2-Oxoglutarate <=> 3-Phosphonooxypyruvate + L-Glutamate (R04173, EC 2.6.1.52). Catalysed by phosphoserine aminotransferase: serC.
(3) O-Phospho-L-serine <=> L-Serine. O-Phospho-L-serine + H2O <=> L-Serine + Orthophosphate (R00582, EC 3.1.3.3). Catalysed by phosphoserine phosphatase: serB (H9L41_13125).

[C10-C20 isoprenoid biosynthesis, bacteria (module M00364, partly present)]
(1) Dimethylallyl diphosphate + Isopentenyl diphosphate <=> Geranyl diphosphate. Dimethylallyl diphosphate + Isopentenyl diphosphate <=> Diphosphate + Geranyl diphosphate (R01658, EC 2.5.1.1). Catalysed by farnesyl diphosphate synthase: H9L41_03965.
(2) Geranyl diphosphate + Isopentenyl diphosphate <=> trans,trans-Farnesyl diphosphate. Geranyl diphosphate + Isopentenyl diphosphate <=> Diphosphate + trans,trans-Farnesyl diphosphate (R02003, EC 2.5.1.10). Catalysed by farnesyl diphosphate synthase: H9L41_03965.
(3) trans,trans-Farnesyl diphosphate + Isopentenyl diphosphate <=> Geranylgeranyl diphosphate. Reaction R02061. No gene is listed for this step.

[Acylglycerol degradation (module M00098, partly present)]
(1) Triacylglycerol <=> 1,2-Diacyl-sn-glycerol. Triacylglycerol + H2O <=> 1,2-Diacyl-sn-glycerol + Fatty acid (R02250, EC 3.1.1.3). Catalysed by triacylglycerol lipase: H9L41_22465.
(2) 1,2-Diacyl-sn-glycerol <=> 1-Acylglycerol. 1,2-Diacyl-sn-glycerol + H2O <=> 1-Acylglycerol + Fatty acid (R02687, EC 3.1.1.3). Catalysed by triacylglycerol lipase: H9L41_22465.
(3) 1-Acylglycerol <=> Glycerol. Reaction R01351. No gene is listed for this step.

[Phosphatidylethanolamine (PE) biosynthesis, PA => PS => PE (module M00093, partly present)]
(1) Phosphatidate <=> CDP-diacylglycerol. CTP + Phosphatidate <=> Diphosphate + CDP-diacylglycerol (R01799, EC 2.7.7.41). Catalysed by phosphatidate cytidylyltransferase: H9L41_08480.
(2) CDP-diacylglycerol <=> Phosphatidylserine. CDP-diacylglycerol + L-Serine <=> CMP + Phosphatidylserine (R01800, EC 2.7.8.8). Catalysed by CDP-diacylglycerol---serine O-phosphatidyltransferase: H9L41_01565, pssA (H9L41_21500).
